One subsystem of Path2Models BMID000000141444, a genome-scale metabolic model of Bacteroides fragilis (strain ATCC 25285 / NCTC 9343): 8 reactions and 8 genes.
The model assigns no subsystems; reactions are grouped by the KEGG pathway of their KEGG reaction, so a group may be only a fragment of its pathway. Arrows are two-way because the pipeline did not curate directions.

reaction | equation | compartment | EC | gene rule | PMID
Hydrogen selenide:NADP+ oxidoreductase | 2 H(+) + 3 H2O + 3 NADP(+) + hydrogen selenide ⇌ 5 H(+) + selenous acid + 3 NADPH | intracellular | 1.8.1.2, 1.8.1.9 | BF0952 | -
L-selenocysteine selenide-lyase (L-alanine-forming) | H(+) + L-alanine zwitterion + an oxidized electron acceptor + hydrogen selenide ⇌ AH2 + L-selenocysteine zwitterion | intracellular | 4.4.1.16 | BF0225 | -
ATP:selenate adenylyltransferase | 2 H(+) + selenic acid + ATP ⇌ 2 H(+) + diphosphate(3-) + adenosine 5'-phosphoselenate | intracellular | 2.7.7.4 | BF1676 or BF1677 | -
Selenomethionine:tRNAMet ligase (AMP-forming) | diphosphate(3-) + AMP + Sem-tRNA(Met) ⇌ L-selenomethionine + ATP + tRNA(Met) | intracellular | 6.1.1.10 | BF4297 | -
5-methyltetrahydropteroyltri-L-glutamate:L-selenohomocysteine Se-methyltransferase | 5 H(+) + L-selenomethionine + tetrahydropteroyltri-L-glutamate(4-) ⇌ 5 H(+) + selenohomocysteine + 5-methyltetrahydropteroyltri-L-glutamate(4-) | intracellular | 2.1.1.13, 2.1.1.14 | BF3039 | -
Selenocystathionine L-homocysteine-lyase (deaminating) | 2 H(+) + NH4(+) + pyruvate + selenohomocysteine ⇌ 2 H(+) + L-selenocystathionine + H2O | intracellular | 4.4.1.8 | BF0911 or BF2133 | -
Se-methyl-L-selenocysteine methaneselenol-lyase (deaminating; pyruvate-forming) | H2O + Se-methyl-L-selenocysteine zwitterion ⇌ NH4(+) + pyruvate + methylselenol | intracellular | 4.4.1.16 | BF0225 | -
methaneselenol:NADP+ oxidoreductase | 2 H2O + 2 NADP(+) + methylselenol ⇌ 2 H(+) + Methylselenic acid + 2 NADPH | intracellular | 1.8.1.9 | BF0952 | -

Genes: BF0952, BF4297, BF0225, BF1676, BF1677, BF0911, BF2133, BF3039

Subsystem: Selenocompound metabolism